One subsystem of SRR9220208.asm1 (Gibbons-Lab/2021_microbiome_course_data), a genome-scale metabolic model of an organism or community that the file does not name: 162 reactions and 95 genes (part 1 of 2).
The model file names no subsystems; reactions are grouped by the subsystem or pathway that their identifiers have in BiGG, VMH, KEGG or MetaCyc, so a group may be only a fragment of its pathway.

1. 1,2 diacylglycerol transport via flipping (periplasm to cytoplasm, n-C12:0)
   1,2-Diacyl-sn-glycerol (didodecanoyl, n-C12:0) [periplasm] → 1,2-Diacyl-sn-glycerol (didodecanoyl, n-C12:0) [cytosol]

2. 1,2 diacylglycerol transport via flipping (periplasm to cytoplasm, n-C14:0)
   1,2-Diacyl-sn-glycerol (ditetradecanoyl, n-C14:0) [periplasm] → 1,2-Diacyl-sn-glycerol (ditetradecanoyl, n-C14:0) [cytosol]

3. 1,2 diacylglycerol transport via flipping (periplasm to cytoplasm, n-C16:0)
   1,2-Diacyl-sn-glycerol (dihexadecanoyl, n-C16:0) [periplasm] → 1,2-Diacyl-sn-glycerol (dihexadecanoyl, n-C16:0) [cytosol]

4. 1,2 diacylglycerol transport via flipping (periplasm to cytoplasm, n-C16:1)
   1,2-Diacyl-sn-glycerol (dihexadec-9-enoyl, n-C16:1) [periplasm] → 1,2-Diacyl-sn-glycerol (dihexadec-9-enoyl, n-C16:1) [cytosol]

5. 1,2 diacylglycerol transport via flipping (periplasm to cytoplasm, n-C18:0)
   1,2-Diacyl-sn-glycerol (dioctadecanoyl, n-C18:0) [periplasm] → 1,2-Diacyl-sn-glycerol (dioctadecanoyl, n-C18:0) [cytosol]

6. 1,2 diacylglycerol transport via flipping (periplasm to cytoplasm, n-C18:1)
   1,2-Diacyl-sn-glycerol (dioctadec-11-enoyl, n-C18:1) [periplasm] → 1,2-Diacyl-sn-glycerol (dioctadec-11-enoyl, n-C18:1) [cytosol]

7. (R)-Propane-1,2-diol facilitated transport (periplasm)
   (R)-Propane-1,2-diol [periplasm] ⇌ (R)-Propane-1,2-diol [cytosol]
   Genes: k141_71_2

8. (S)-Propane-1,2-diol facilitated transport (periplasm)
   (S)-Propane-1,2-diol [periplasm] ⇌ (S)-Propane-1,2-diol [cytosol]
   Genes: k141_71_2

9. 2 5 diketo D gluconate transport via proton symport  reversible  periplasm
   2,5-diketo-D-gluconate [periplasm] + H+ [periplasm] → 2,5-diketo-D-gluconate [cytosol] + H+ [cytosol]

10. 2-Acyl-sn-glycero-3-phosphatidate (n-C14:1) transporter via facilitated diffusion (periplasm)
   2-tetradec-7-enoyl-sn-glycerol 3-phosphate [periplasm] → 2-tetradec-7-enoyl-sn-glycerol 3-phosphate [cytosol]

11. 2-Acyl-sn-glycero-3-phosphoethanolamine (n-C14:1) transporter via facilitated diffusion (periplasm)
   2-Acyl-sn-glycero-3-phosphoethanolamine (n-C14:1) [periplasm] → 2-Acyl-sn-glycero-3-phosphoethanolamine (n-C14:1) [cytosol]

12. 2-Acyl-sn-glycero-3-phosphoethanolamine (n-C16:1) transporter via facilitated diffusion (periplasm)
   2-Acyl-sn-glycero-3-phosphoethanolamine (n-C16:1) [periplasm] → 2-Acyl-sn-glycero-3-phosphoethanolamine (n-C16:1) [cytosol]

13. 2-Acyl-sn-glycero-3-phosphoglycerol (n-C12:0) transporter via facilitated diffusion (periplasm)
   2-Acyl-sn-glycero-3-phosphoglycerol (n-C12:0) [periplasm] → 2-Acyl-sn-glycero-3-phosphoglycerol (n-C12:0) [cytosol]

14. 2-Acyl-sn-glycero-3-phosphoglycerol (n-C14:0) transporter via facilitated diffusion (periplasm)
   2-Acyl-sn-glycero-3-phosphoglycerol (n-C14:0) [periplasm] → 2-Acyl-sn-glycero-3-phosphoglycerol (n-C14:0) [cytosol]

15. 2-Acyl-sn-glycero-3-phosphoglycerol (n-C14:1) transporter via facilitated diffusion (periplasm)
   2-Acyl-sn-glycero-3-phosphoglycerol (n-C14:1) [periplasm] → 2-Acyl-sn-glycero-3-phosphoglycerol (n-C14:1) [cytosol]

16. 2-Acyl-sn-glycero-3-phosphoglycerol (n-C16:0) transporter via facilitated diffusion (periplasm)
   2-Acyl-sn-glycero-3-phosphoglycerol (n-C16:0) [periplasm] → 2-Acyl-sn-glycero-3-phosphoglycerol (n-C16:0) [cytosol]

17. 2-Acyl-sn-glycero-3-phosphoglycerol (n-C16:1) transporter via facilitated diffusion (periplasm)
   2-Acyl-sn-glycero-3-phosphoglycerol (n-C16:1) [periplasm] → 2-Acyl-sn-glycero-3-phosphoglycerol (n-C16:1) [cytosol]

18. 2-Acyl-sn-glycero-3-phosphoglycerol (n-C18:0) transporter via facilitated diffusion (periplasm)
   2-Acyl-sn-glycero-3-phosphoglycerol (n-C18:0) [periplasm] → 2-Acyl-sn-glycero-3-phosphoglycerol (n-C18:0) [cytosol]

19. 2-Acyl-sn-glycero-3-phosphoglycerol (n-C18:1) transporter via facilitated diffusion (periplasm)
   2-Acyl-sn-glycero-3-phosphoglycerol (n-C18:1) [periplasm] → 2-Acyl-sn-glycero-3-phosphoglycerol (n-C18:1) [cytosol]

20. 4 Oxopentanoate transport via Na symport
   4 Oxopentanoate [periplasm] + Sodium [periplasm] → 4 Oxopentanoate [cytosol] + Sodium [cytosol]

21. N-Acetyl-D-glucosamine transport via PEP:Pyr PTS  (periplasm)
   N-Acetyl-D-glucosamine [periplasm] + Phosphoenolpyruvate [cytosol] → N-Acetyl-D-glucosamine 6-phosphate [cytosol] + Pyruvate [cytosol]
   Genes: k141_15_17 or k141_24_64 or (k141_15_15 and k141_82_15) or (k141_15_17 and k141_82_15) or (k141_24_64 and k141_82_15) or (k141_24_64 and k141_77_22 and k141_82_15)

22. N-acetyl-D-mannosamine transport via PTS  (periplasm)
   N-Acetyl-D-mannosamine [periplasm] + Phosphoenolpyruvate [cytosol] → N-Acetyl-D-mannosamine 6-phosphate [cytosol] + Pyruvate [cytosol]
   Genes: (k141_29_12 and k141_29_13 and k141_29_14) or (k141_29_12 and k141_29_13 and k141_29_14 and k141_82_15)

23. Adenine transport via proton symport (reversible) (periplasm)
   Adenine [periplasm] + H+ [periplasm] → Adenine [cytosol] + H+ [cytosol]
   Genes: k141_12_88 or k141_16_12

24. AEP transport via ABC system periplasm
   2-Aminoethylphosphonate [periplasm] + ATP [cytosol] + H2O [cytosol] → 2-Aminoethylphosphonate [cytosol] + ADP [cytosol] + H+ [cytosol] + Phosphate [cytosol]
   Genes: k141_82_160

25. D-alanyl-D-alanine (DalaDala) transport via ABC system (periplasm)
   D-Alanyl-D-alanine [periplasm] + ATP [cytosol] + H2O [cytosol] → ADP [cytosol] + D-Alanyl-D-alanine [cytosol] + H+ [cytosol] + Phosphate [cytosol]
   Genes: k141_91_117 or (k141_91_101 and k141_91_98 and k141_91_99) or (k141_91_115 and k141_91_116 and k141_91_117) or (k141_91_100 and k141_91_101 and k141_91_98 and k141_91_99) or (k141_91_100 and k141_91_101 and k141_91_118 and k141_91_98 and k141_91_99)

26. L-alanine transport via ABC system (periplasm)
   L-Alanine [periplasm] + ATP [cytosol] + H2O [cytosol] → ADP [cytosol] + L-Alanine [cytosol] + H+ [cytosol] + Phosphate [cytosol]
   Genes: (k141_86_15 and k141_86_16 and k141_86_18) or (k141_86_15 and k141_86_16 and k141_86_17 and k141_86_18)

27. D-allose transport via ABC system (periplasm)
   D-Allose [periplasm] + ATP [cytosol] + H2O [cytosol] → ADP [cytosol] + D-Allose [cytosol] + H+ [cytosol] + Phosphate [cytosol]
   Genes: k141_12_51

28. Arbutin transport via PEP:Pyr PTS (periplasm)
   Arbutin [periplasm] + Phosphoenolpyruvate [cytosol] → Arbutin 6-phosphate [cytosol] + Pyruvate [cytosol]
   Genes: (k141_15_5 and k141_82_15) or (k141_51_11 and k141_82_15) or (k141_51_14 and k141_82_15)

29. L-arginine transport via ABC system (periplasm), EC 3.6.3.21
   L-Arginine [periplasm] + ATP [cytosol] + H2O [cytosol] → ADP [cytosol] + L-Arginine [cytosol] + H+ [cytosol] + Phosphate [cytosol]
   Genes: k141_24_75 or (k141_24_2 and k141_91_70) or (k141_24_73 and k141_24_74) or (k141_24_75 and k141_44_5) or (k141_24_14 and k141_44_4 and k141_44_6) or (k141_24_2 and k141_24_73 and k141_24_74) or (k141_24_2 and k141_24_74 and k141_91_72) or (k141_24_74 and k141_88_16 and k141_91_72)

30. L lysine transport in via proton symport  periplasm
   L-Arginine [periplasm] + H+ [periplasm] → L-Arginine [cytosol] + H+ [cytosol]
   Genes: k141_92_34

31. L-aspartate transport via ABC system (periplasm), EC 3.6.3.21
   L-Aspartate [periplasm] + ATP [cytosol] + H2O [cytosol] → ADP [cytosol] + L-Aspartate [cytosol] + H+ [cytosol] + Phosphate [cytosol]
   Genes: (k141_24_14 and k141_44_4 and k141_44_6) or (k141_44_4 and k141_44_6 and k141_91_71) or (k141_44_4 and k141_7_34 and k141_7_36)

32. Bicarbonate transport via ABC system (periplasm)
   ATP [cytosol] + H2O [cytosol] + Bicarbonate [periplasm] → ADP [cytosol] + H+ [cytosol] + Bicarbonate [cytosol] + Phosphate [cytosol]
   Genes: k141_57_58 and k141_75_28

33. Calcium transport via ABC system (periplasm), EC 3.6.3.8
   ATP [cytosol] + Calcium [periplasm] + H2O [cytosol] → ADP [cytosol] + Calcium [cytosol] + H+ [cytosol] + Phosphate [cytosol]
   Genes: k141_51_23 or k141_88_19

34. Lysine/Cadaverine antiporter (periplasm)
   1,5-Diaminopentane [cytosol] + H+ [periplasm] + L-Lysine [periplasm] → 1,5-Diaminopentane [periplasm] + H+ [cytosol] + L-Lysine [cytosol]

35. Cellobiose transport via PEPPyr PTS
   Cellobiose [extracellular space] + Phosphoenolpyruvate [cytosol] → 6-Phospho-beta-D-glucosyl-(1,4)-D-glucose [cytosol] + Pyruvate [cytosol]
   Genes: k141_82_15 or (k141_15_5 and k141_82_15) or (k141_52_4 and k141_82_15) or (k141_52_5 and k141_82_15) or (k141_37_53 and k141_52_5 and k141_82_15) or (k141_44_19 and k141_52_4 and k141_82_15) or (k141_44_19 and k141_52_4 and k141_52_5 and k141_82_15)

36. L-Cysteinylglycine (Cys-Gly) transport via ABC system (periplasm)
   ATP [cytosol] + Cys Gly [periplasm] + H2O [cytosol] → ADP [cytosol] + Cys Gly [cytosol] + H+ [cytosol] + Phosphate [cytosol]
   Genes: (k141_91_101 and k141_91_98 and k141_91_99) or (k141_91_100 and k141_91_101 and k141_91_98 and k141_91_99) or (k141_91_100 and k141_91_101 and k141_91_118 and k141_91_98 and k141_91_99)

37. Choline transport via ABC system (periplasm)
   ATP [cytosol] + Choline [periplasm] + H2O [cytosol] → ADP [cytosol] + Choline [cytosol] + H+ [cytosol] + Phosphate [cytosol]
   Genes: k141_50_8

38. Chitobiose transport via PEP:Pyr PTS (periplasm)
   N,N'-diacetylchitobiose [periplasm] + Phosphoenolpyruvate [cytosol] → Diacetylchitobiose-6-phosphate [cytosol] + Pyruvate [cytosol]
   Genes: k141_82_15 or (k141_44_19 and k141_52_4 and k141_82_15)

39. Chloramphenicol transport via diffusion  periplasm to cytosol
   Chloramphenicol [periplasm] → Chloramphenicol [cytosol]

40. CO2 transporter via diffusion (periplasm)
   CO2 [periplasm] ⇌ CO2 [cytosol]
   Genes: none (spontaneous)

41. Creatine transport via proton symport  reversible  periplasm
   Creatine cytosol [periplasm] + H+ [periplasm] → Creatine cytosol [cytosol] + H+ [cytosol]

42. L-carnitine transport via ABC system (periplasm)
   ATP [cytosol] + L-Carnitine [periplasm] + H2O [cytosol] → ADP [cytosol] + L-Carnitine [cytosol] + H+ [cytosol] + Phosphate [cytosol]
   Genes: k141_75_76

43. Copper transport via ABC system (periplasm), EC 3.6.3.4
   ATP [cytosol] + Copper [periplasm] + H2O [cytosol] → ADP [cytosol] + Copper [cytosol] + H+ [cytosol] + Phosphate [cytosol]
   Genes: k141_15_25 or k141_50_24

44. D-alanine transport via ABC peptide transporter
   D-Alanine [periplasm] + ATP [cytosol] + H2O [cytosol] → ADP [cytosol] + D-Alanine [cytosol] + H+ [cytosol] + Phosphate [cytosol]
   Genes: k141_86_15 and k141_86_16 and k141_86_17 and k141_86_18

45. 2-dehydro-3-deoxy-D-gluconate transport via proton symport, reversible (periplasm)
   2-Dehydro-3-deoxy-D-gluconate [periplasm] + H+ [periplasm] → 2-Dehydro-3-deoxy-D-gluconate [cytosol] + H+ [cytosol]
   Genes: k141_86_27

46. Formaldehyde transport via diffusion (periplasm)
   Formaldehyde [periplasm] ⇌ Formaldehyde [cytosol]
   Genes: none (spontaneous)

47. Iron (II) transport via ABC system (GTP) (periplasm)
   Fe2+ [periplasm] + GTP [cytosol] + H2O [cytosol] → Fe2+ [cytosol] + GDP [cytosol] + H+ [cytosol] + Phosphate [cytosol]
   Genes: k141_69_10 or k141_75_20

48. Iron (III) transport via ABC system (GTP) (periplasm)
   Iron (Fe3+) [periplasm] + GTP [cytosol] + H2O [cytosol] → Iron (Fe3+) [cytosol] + GDP [cytosol] + H+ [cytosol] + Phosphate [cytosol]
   Genes: k141_69_10

49. Enterochelin transport2 via ABC system periplasm
   ATP [cytosol] + Enterochelin [cytosol] + H2O [cytosol] → ADP [cytosol] + Enterochelin [periplasm] + H+ [cytosol] + Phosphate [cytosol]
   Genes: k141_24_25 or k141_7_72

50. Fructose transport via PEP:Pyr PTS (f6p generating) (periplasm)
   D-Fructose [periplasm] + Phosphoenolpyruvate [cytosol] → D-Fructose 6-phosphate [cytosol] + Pyruvate [cytosol]
   Genes: (k141_29_12 and k141_29_13 and k141_29_14) or (k141_29_12 and k141_29_13 and k141_29_14 and k141_82_15)

51. D-fructose transport via PEP:Pyr PTS (periplasm)
   D-Fructose [periplasm] + Phosphoenolpyruvate [cytosol] → D-Fructose 1-phosphate [cytosol] + Pyruvate [cytosol]
   Genes: k141_82_17 or (k141_82_15 and k141_82_17)

52. Sn-glycerol-3-phosphoethanolamine transport via ABC system (periplasm)
   ATP [cytosol] + Sn-Glycero-3-phosphoethanolamine [periplasm] + H2O [cytosol] → ADP [cytosol] + Sn-Glycero-3-phosphoethanolamine [cytosol] + H+ [cytosol] + Phosphate [cytosol]
   Genes: k141_27_10 or (k141_27_10 and k141_27_8)

53. Sn-glycerol-3-phosphoglycerol transport via ABC system (periplasm)
   ATP [cytosol] + Glycerophosphoglycerol [periplasm] + H2O [cytosol] → ADP [cytosol] + Glycerophosphoglycerol [cytosol] + H+ [cytosol] + Phosphate [cytosol]
   Genes: k141_27_10 or (k141_27_10 and k141_27_8)

54. D-galactose transport via ABC system (periplasm), EC 3.6.3.17
   ATP [cytosol] + D-Galactose [periplasm] + H2O [cytosol] → ADP [cytosol] + D-Galactose [cytosol] + H+ [cytosol] + Phosphate [cytosol]
   Genes: k141_12_27

55. D-glucosamine transport via PEP:Pyr PTS (periplasm)
   D-Glucosamine [periplasm] + Phosphoenolpyruvate [cytosol] → D-Glucosamine 6-phosphate [cytosol] + Pyruvate [cytosol]
   Genes: (k141_29_12 and k141_29_13 and k141_29_14) or (k141_29_12 and k141_29_13 and k141_29_14 and k141_82_15)

56. D-glucuronate transport via proton symport, reversible (periplasm)
   D-Glucuronate [periplasm] + H+ [periplasm] → D-Glucuronate [cytosol] + H+ [cytosol]
   Genes: k141_86_27

57. D-glucose transport via ABC system (periplasm), EC 3.6.3.17
   ATP [cytosol] + D-Glucose [periplasm] + H2O [cytosol] → ADP [cytosol] + D-Glucose [cytosol] + H+ [cytosol] + Phosphate [cytosol]
   Genes: k141_27_10

58. D-glucose transport via PEP:Pyr PTS (periplasm)
   D-Glucose [periplasm] + Phosphoenolpyruvate [cytosol] → D-Glucose 6-phosphate [cytosol] + Pyruvate [cytosol]
   Genes: k141_24_64 or (k141_24_64 and k141_82_15) or (k141_77_22 and k141_82_15) or (k141_24_64 and k141_77_22 and k141_82_15) or (k141_29_12 and k141_29_13 and k141_29_14) or (k141_29_12 and k141_29_13 and k141_29_14 and k141_82_15)

59. L-glutamine transport via ABC system (periplasm), EC 3.6.3.21
   ATP [cytosol] + L-Glutamine [periplasm] + H2O [cytosol] → ADP [cytosol] + L-Glutamine [cytosol] + H+ [cytosol] + Phosphate [cytosol]
   Genes: (k141_24_2 and k141_7_36) or (k141_24_2 and k141_91_70) or (k141_24_74 and k141_7_36) or (k141_24_74 and k141_91_70)

60. 4-aminobutyrate/glutamate antiport (periplasm)
   4-Aminobutanoate [cytosol] + L-Glutamate [periplasm] ⇌ 4-Aminobutanoate [periplasm] + L-Glutamate [cytosol]
   Genes: k141_68_14

61. L-glutamate transport via ABC system (periplasm), EC 3.6.3.21
   ATP [cytosol] + L-Glutamate [periplasm] + H2O [cytosol] → ADP [cytosol] + L-Glutamate [cytosol] + H+ [cytosol] + Phosphate [cytosol]
   Genes: (k141_24_14 and k141_44_4 and k141_44_6) or (k141_44_4 and k141_44_6 and k141_91_71) or (k141_44_4 and k141_7_34 and k141_7_36)

62. Glyceraldehyde facilitated diffusion (periplasm)
   D-Glyceraldehyde [periplasm] ⇌ D-Glyceraldehyde [cytosol]
   Genes: k141_71_2

63. Sn-Glycerol 3-phosphate transport via ABC system (periplasm), EC 3.6.3.20
   ATP [cytosol] + Glycerol 3-phosphate [periplasm] + H2O [cytosol] → ADP [cytosol] + Glycerol 3-phosphate [cytosol] + H+ [cytosol] + Phosphate [cytosol]
   Genes: k141_27_10 or (k141_27_10 and k141_27_8)

64. Glycerol transport via channel (periplasm)
   Glycerol [cytosol] ⇌ Glycerol [periplasm]
   Genes: k141_71_2 (can also be spontaneous)

65. Glycine transport via facillitated diffusion
   Glycine [cytosol] ⇌ Glycine [periplasm]
   Genes: k141_71_2

66. Guanine transport in via proton symport (periplasm)
   Guanine [periplasm] + H+ [periplasm] → Guanine [cytosol] + H+ [cytosol]
   Genes: k141_12_88 or k141_16_12

67. Guanine transport via diffusion (periplasm)
   Guanine [periplasm] ⇌ Guanine [cytosol]
   Genes: k141_12_88 or k141_16_12

68. H2O transport via diffusion (periplasm)
   H2O [periplasm] ⇌ H2O [cytosol]
   Genes: none (spontaneous)

69. Hydrogen transport diffusion (periplasm)
   Hydrogen [periplasm] ⇌ Hydrogen [cytosol]
   Genes: none (spontaneous)

70. Mercury  Hg2  transport via diffusion  periplasm to cytoplasm
   Mercury charged 2 [periplasm] → Mercury charged 2 [cytosol]

71. L-histidine transport via ABC system (periplasm), EC 3.6.3.21
   ATP [cytosol] + H2O [cytosol] + L-Histidine [periplasm] → ADP [cytosol] + H+ [cytosol] + L-Histidine [cytosol] + Phosphate [cytosol]
   Genes: k141_24_73 or (k141_24_73 and k141_24_75) or (k141_24_14 and k141_44_4 and k141_44_6) or (k141_86_15 and k141_86_16 and k141_86_18)

72. Hypoxanthine transport in via proton symport (periplasm)
   H+ [periplasm] + Hypoxanthine [periplasm] → H+ [cytosol] + Hypoxanthine [cytosol]
   Genes: k141_12_88

73. Hypoxanthine transport (periplasm)
   Hypoxanthine [periplasm] ⇌ Hypoxanthine [cytosol]
   Genes: k141_12_88

74. L-isoleucine transport via ABC system (periplasm)
   ATP [cytosol] + H2O [cytosol] + L-Isoleucine [periplasm] → ADP [cytosol] + H+ [cytosol] + L-Isoleucine [cytosol] + Phosphate [cytosol]
   Genes: (k141_24_14 and k141_44_4 and k141_44_6) or (k141_86_15 and k141_86_16 and k141_86_17) or (k141_86_15 and k141_86_16 and k141_86_17 and k141_86_18)

75. L-isoleucine reversible transport via proton symport (periplasm)
   H+ [periplasm] + L-Isoleucine [periplasm] → H+ [cytosol] + L-Isoleucine [cytosol]
   Genes: k141_82_151

76. Lactose transport via proton aniport (periplasm)
   H+ [periplasm] + Lactose [cytosol] → H+ [cytosol] + Lactose [periplasm]
   Genes: k141_75_19

77. L-leucine transport via ABC system (periplasm)
   ATP [cytosol] + H2O [cytosol] + L-Leucine [periplasm] → ADP [cytosol] + H+ [cytosol] + L-Leucine [cytosol] + Phosphate [cytosol]
   Genes: (k141_24_14 and k141_44_4 and k141_44_6) or (k141_86_15 and k141_86_16 and k141_86_17) or (k141_86_15 and k141_86_16 and k141_86_18) or (k141_86_15 and k141_86_16 and k141_86_17 and k141_86_18)

78. L-leucine reversible transport via proton symport (periplasm)
   H+ [periplasm] + L-Leucine [periplasm] → H+ [cytosol] + L-Leucine [cytosol]
   Genes: k141_82_151

79. L-lysine transport via ABC system (periplasm), EC 3.6.3.21
   ATP [cytosol] + H2O [cytosol] + L-Lysine [periplasm] → ADP [cytosol] + H+ [cytosol] + L-Lysine [cytosol] + Phosphate [cytosol]
   Genes: k141_24_75 or (k141_24_2 and k141_91_70) or (k141_24_75 and k141_44_5) or (k141_7_35 and k141_7_36) or (k141_24_2 and k141_24_73 and k141_24_74 and k141_24_75)

80. Maltohexaose transport via ABC system (periplasm)
   ATP [cytosol] + H2O [cytosol] + Maltohexaose [periplasm] → ADP [cytosol] + H+ [cytosol] + Maltohexaose [cytosol] + Phosphate [cytosol]
   Genes: (k141_27_10 and k141_27_8) or (k141_27_10 and k141_27_8 and k141_27_9)

81. Maltose transport via ABC system (periplasm), EC 3.6.3.19
   ATP [cytosol] + H2O [cytosol] + Maltose [periplasm] → ADP [cytosol] + H+ [cytosol] + Maltose [cytosol] + Phosphate [cytosol]
   Genes: (k141_27_10 and k141_27_8) or (k141_27_10 and k141_27_8 and k141_27_9)

82. Maltose transport via PEP:Pyr PTS (periplasm)
   Maltose [periplasm] + Phosphoenolpyruvate [cytosol] → Maltose 6'-phosphate [cytosol] + Pyruvate [cytosol]
   Genes: (k141_24_64 and k141_82_15) or (k141_77_22 and k141_82_15) or (k141_24_64 and k141_77_22 and k141_82_15)

83. 2-O-alpha-mannosyl-D-glycerate transport via PEP:Pyr PTS (periplasm)
   2(alpha-D-Mannosyl)-D-glycerate [periplasm] + Phosphoenolpyruvate [cytosol] → 2(alpha-D-Mannosyl-6-phosphate)-D-glycerate [cytosol] + Pyruvate [cytosol]
   Genes: k141_82_15 and k141_82_17

84. D-mannose transport via PEP:Pyr PTS (periplasm)
   D-Mannose [periplasm] + Phosphoenolpyruvate [cytosol] → D-Mannose 6-phosphate [cytosol] + Pyruvate [cytosol]
   Genes: (k141_29_12 and k141_29_13 and k141_29_14) or (k141_29_12 and k141_29_13 and k141_29_14 and k141_82_15)

Subsystem: Transport, Inner Membrane